Purine metabolism in Acinetobacter baumannii strain 470.2122
Subsystem of iCN718 strain model 470.2122, a genome-scale metabolic model of Acinetobacter baumannii strain 470.2122. It holds 41 reactions and 27 genes.

1. 5'-nucleotidase (AMP) (NTD7), EC 3.1.3.5
   AMP C10H12N5O7P + H2O -> Adenosine + Phosphate  (cytosol)
   Genes: ABAYE1047 or ABAYE1886

2. Adenosine deaminase (ADA), EC 3.5.4.4
   Adenosine + H2O + H+ -> Inosine + Ammonium  (cytosol)
   Genes: ABAYE2601 or ABAYE3101

3. 5'-nucleotidase (dAMP) (NTD6), EC 3.1.3.5, 3.1.3.89
   DAMP C10H12N5O6P + H2O <-> Deoxyadenosine + Phosphate  (cytosol)
   Genes: ABAYE1047 or ABAYE1886

4. Deoxyadenosine deaminase (DADA), EC 3.5.4.4
   Deoxyadenosine + H2O + H+ <-> Deoxyinosine + Ammonium  (cytosol)
   Genes: ABAYE2601 or ABAYE3101

5. Nucleoside diphosphate kinase  ATPIDP (NDPK9), EC 2.7.4.6
   ATP C10H12N5O13P3 + IDP C10H11N4O11P2 <-> ADP C10H12N5O10P2 + ITP C10H11N4O14P3  (cytosol)
   Genes: ABAYE3267

6. Nucleoside triphosphate pyrophosphorylase (itp) (NTPP9), EC 3.6.1.-, 3.6.1.8, 3.6.1.9
   H2O + ITP C10H11N4O14P3 -> H+ + IMP + Diphosphate  (cytosol)
   Genes: ABAYE3179

7. 5'-nucleotidase (IMP) (NTD11), EC 3.1.3.5, 3.1.3.99
   H2O + IMP -> Inosine + Phosphate  (cytosol)
   Genes: ABAYE1047 or ABAYE1886

8. Nucleoside-diphosphate kinase (ATP dIDP) (NDPK10), EC 2.7.4.6
   ATP C10H12N5O13P3 + DIDP; 2'-deoxyinosine-5'-diphosphate(3-) <-> ADP C10H12N5O10P2 + DITP(4-)  (cytosol)
   Genes: ABAYE3267

9. Nucleoside triphosphate pyrophosphorylase (ditp) (NTPP10), EC 3.6.1.-, 3.6.1.66
   DITP(4-) + H2O -> DIMP C10H12N4O7P + H+ + Diphosphate  (cytosol)
   Genes: ABAYE3179

10. GTP diphosphokinase (GTPDPK), EC 2.7.6.5
   ATP C10H12N5O13P3 + GTP C10H12N5O14P3 -> AMP C10H12N5O7P + Guanosine 3'-diphosphate 5'-triphosphate + H+  (cytosol)
   Genes: ABAYE3181

11. Guanosine-3',5'-bis(diphosphate) 3'-diphosphatase (PPGPPDP), EC 3.1.7.2
   H2O + Guanosine 3',5'-bis(diphosphate) <-> GDP C10H12N5O11P2 + Diphosphate  (cytosol)
   Genes: ABAYE0310

12. Adenylate kinase (ADK1), EC 2.7.4.3
   AMP C10H12N5O7P + ATP C10H12N5O13P3 <-> 2 ADP C10H12N5O10P2  (cytosol)
   Genes: ABAYE2767

13. Ribonucleoside-diphosphate reductase (ADP) (RNDR1), EC 1.17.4.1
   ADP C10H12N5O10P2 + Reduced thioredoxin -> DADP C10H12N5O9P2 + H2O + Oxidized thioredoxin  (cytosol)
   Genes: ABAYE3065 and ABAYE3067

14. Nucleoside-diphosphate kinase (ATP:dADP) (NDPK8), EC 2.7.4.6
   ATP C10H12N5O13P3 + DADP C10H12N5O9P2 <-> ADP C10H12N5O10P2 + DATP C10H12N5O12P3  (cytosol)
   Genes: ABAYE3267

15. Guanylate kinase  GMPdATP (GK2), EC 2.7.4.8
   DATP C10H12N5O12P3 + GMP C10H12N5O8P <-> DADP C10H12N5O9P2 + GDP C10H12N5O11P2  (cytosol)
   Genes: ABAYE0312

16. Deoxyadenylate kinase (DADK), EC 2.7.4.11, 2.7.4.13, 2.7.4.3
   ATP C10H12N5O13P3 + DAMP C10H12N5O6P <-> ADP C10H12N5O10P2 + DADP C10H12N5O9P2  (cytosol)
   Genes: ABAYE2767

17. Nucleoside-diphosphate kinase (ATP:GDP) (NDPK1), EC 2.7.4.6
   ATP C10H12N5O13P3 + GDP C10H12N5O11P2 <-> ADP C10H12N5O10P2 + GTP C10H12N5O14P3  (cytosol)
   Genes: ABAYE3267

18. Ribonucleoside-diphosphate reductase (GDP) (RNDR2), EC 1.17.4.1
   GDP C10H12N5O11P2 + Reduced thioredoxin -> DGDP C10H12N5O10P2 + H2O + Oxidized thioredoxin  (cytosol)
   Genes: ABAYE3065 and ABAYE3067

19. Deoxyguanylate kinase (dGMP:ATP) (DGK1), EC 2.7.4.12, 2.7.4.13, 2.7.4.8
   ATP C10H12N5O13P3 + DGMP C10H12N5O7P <-> ADP C10H12N5O10P2 + DGDP C10H12N5O10P2  (cytosol)
   Genes: ABAYE0312

20. Nucleoside-diphosphate kinase (ATP:dGDP) (NDPK5), EC 2.7.4.6
   ATP C10H12N5O13P3 + DGDP C10H12N5O10P2 <-> ADP C10H12N5O10P2 + DGTP C10H12N5O13P3  (cytosol)
   Genes: ABAYE3267

21. Nucleoside triphosphate tripolyhydrolase (NTPTP1), EC 3.1.5.1
   DGTP C10H12N5O13P3 + H2O -> Deoxyguanosine + Inorganic triphosphate  (cytosol)
   Genes: ABAYE0911

22. 5'-nucleotidase (dGMP) (NTD8), EC 3.1.3.5, 3.1.3.89
   DGMP C10H12N5O7P + H2O <-> Deoxyguanosine + Phosphate  (cytosol)
   Genes: ABAYE1047 or ABAYE1886

23. Nucleoside triphosphate pyrophosphorylase (dgtp) (NTPP1), EC 3.6.1.-, 3.6.1.19, 3.6.1.9
   DGTP C10H12N5O13P3 + H2O -> DGMP C10H12N5O7P + H+ + Diphosphate  (cytosol)
   Genes: ABAYE3179

24. ADPribose diphosphatase (ADPRDP), EC 3.6.1.13
   ADPribose C15H21N5O14P2 + H2O -> AMP C10H12N5O7P + 2 H+ + Alpha-D-Ribose 5-phosphate  (cytosol)
   Genes: ABAYE3519

25. Phosphoribosylpyrophosphate synthetase (PRPPS), EC 2.7.6.1
   ATP C10H12N5O13P3 + Alpha-D-Ribose 5-phosphate <-> AMP C10H12N5O7P + H+ + 5-Phospho-alpha-D-ribose 1-diphosphate  (cytosol)
   Genes: ABAYE1789 or ABAYE2981

26. Hypoxanthine phosphoribosyltransferase (Hypoxanthine) (HXPRT), EC 2.4.2.8
   Hypoxanthine + 5-Phospho-alpha-D-ribose 1-diphosphate -> IMP + Diphosphate  (cytosol)
   Genes: ABAYE3887

27. Xanthine phosphoribosyltransferase (XPPT), EC 2.4.2.22, 2.4.2.8
   5-Phospho-alpha-D-ribose 1-diphosphate + Xanthine -> Diphosphate + Xanthosine 5'-phosphate  (cytosol)
   Genes: ABAYE3887

28. 5'-nucleotidase (XMP) (NTD10), EC 3.1.3.5
   H2O + Xanthosine 5'-phosphate -> Phosphate + Xanthosine  (cytosol)
   Genes: ABAYE1047 or ABAYE1886

29. Adenine phosphoribosyltransferase (ADPT), EC 2.4.2.7, 2.4.2.8
   Adenine + 5-Phospho-alpha-D-ribose 1-diphosphate <-> AMP C10H12N5O7P + Diphosphate  (cytosol)
   Genes: ABAYE3887

30. Ap4A hydrolase (AP4AH), EC 3.6.1.41
   P1,P4-Bis(5'-adenosyl) tetraphosphate + H2O -> 2 ADP C10H12N5O10P2 + 2 H+  (cytosol)
   Genes: ABAYE0491

31. Hypoxanthine dehydrogenase (HXAND), EC 1.17.1.4
   H2O + Hypoxanthine + NAD+ <-> H+ + NADH + Xanthine  (cytosol)
   Genes: ABAYE1114 and ABAYE1115

32. Xanthine dehydrogenase (XAND), EC 1.17.1.4
   H2O + NAD+ + Xanthine <-> H+ + NADH + Urate C5H4N4O3  (cytosol)
   Genes: ABAYE1114 and ABAYE1115

33. Guanine deaminase (GUAD), EC 3.5.4.3
   Guanine + H2O + H+ <-> Ammonium + Xanthine  (cytosol)
   Genes: ABAYE2396 or ABAYE3885

34. Polyphosphate phosphohydrolase (PPPPH)
   Guanosine 3,5-bis(diphosphate) + H+ + Phosphate -> Guanosine 3'-diphosphate 5'-triphosphate + H2O  (cytosol)
   Genes: ABAYE3154

35. Nucleoside triphosphate pyrophosphorylase (gtp) (NTPP2), EC 3.6.1.-, 3.6.1.8, 3.6.1.9
   GTP C10H12N5O14P3 + H2O -> GMP C10H12N5O8P + H+ + Diphosphate  (cytosol)
   Genes: ABAYE3179

36. 5'-nucleotidase (GMP) (NTD9), EC 3.1.3.5
   GMP C10H12N5O8P + H2O -> Guanosine + Phosphate  (cytosol)
   Genes: ABAYE1047 or ABAYE1886

37. Nucleoside triphosphate pyrophosphorylase (xtp) (NTPP11), EC 3.6.1.-, 3.6.1.66
   H2O + XTP -> H+ + Diphosphate + Xanthosine 5'-phosphate  (cytosol)
   Genes: ABAYE3179

38. Phosphoribosylaminoimidazole carboxylase (AIRCr), EC 4.1.1.21
   5-amino-1-(5-phospho-D-ribosyl)imidazole + CO2 <-> 5-amino-1-(5-phospho-D-ribosyl)imidazole-4-carboxylate + H+  (cytosol)
   Genes: ABAYE1027

39. ATPB
   ATP C10H12N5O13P3 -> ADP C10H12N5O10P2 + Phosphate  (cytosol)
   Genes: ABAYE3296

40. ATAH_1
   Allantoate + H2O + H+ <-> (-)-Ureidoglycolate + Urea CH4N2O  (cytosol)
   Genes: ABAYE2292

41. Ureidoglycolate hydrolase (UGLYCH), EC 3.5.1.116, 3.5.3.19
   H2O + 2 H+ + (-)-Ureidoglycolate -> CO2 + Glyoxylate + 2 Ammonium  (cytosol)
   Genes: ABAYE0127